The Consensus Genome-Scale Metabolic Model of Yeast (hongzhonglu/digital_cell_course): Arginine and proline metabolism
Organism: Saccharomyces cerevisiae S288C
26 reactions and 16 genes.

- H+ + S-adenosyl-L-methionine => CO2 + S-adenosylmethioninamine in the cytoplasm. adenosylmethionine decarboxylase (EC 4.1.1.50), encoded by SPE2. PMID 3087344.
- putrescine + S-adenosylmethioninamine => 5'-S-methyl-5'-thioadenosine + H+ + spermidine in the cytoplasm. spermidine synthase (EC 2.5.1.16), encoded by SPE3.
- H2O [cytoplasm] + spermidine [cytoplasm] + ubiquinone-6 [mitochondrion] => 4-aminobutanal [cytoplasm] + trimethylenediamine [cytoplasm] + ubiquinol-6 [mitochondrion]. deoxyhypusine synthase, cytosolic/mitochondrial (EC 2.5.1.46), encoded by DYS1.
- 4-aminobutanal + H2O + NADP(+) <=> gamma-aminobutyrate + 2 H+ + NADPH in the cytoplasm. 4-Aminobutyraldehyde:NAD+ oxidoreductase (EC 1.2.1.3), encoded by HFD1. added after new annotation (PR #142)
- 4-aminobutanal + H2O + NAD => gamma-aminobutyrate + 2 H+ + NADH in the cytoplasm. 4-aminobutanal:NAD+ 1-oxidoreductase; 4-aminobutyraldehyde:NAD+ oxidoreductase (EC 1.2.1.3), encoded by HFD1. added after new annotation (PR #142)
- S-adenosylmethioninamine + spermidine => 5'-S-methyl-5'-thioadenosine + H+ + spermine in the cytoplasm. spermine synthase (EC 2.5.1.22), encoded by SPE4.
- H2O + oxygen + spermine => 3-aminopropanal + hydrogen peroxide + spermidine in the cytoplasm. poylamine oxidase (EC 1.5.3.17), encoded by FMS1. PMID 12670477.
- acetyl-CoA + spermidine => CoA + H+ + N(1)-acetylspermidine in the cytoplasm. spermidine acetyltransferase, no gene assigned.
- acetyl-CoA + spermine => CoA + H+ + N(1)-acetylspermine in the cytoplasm. diamine transaminase, encoded by PAA1.
- 4-guanidinobutanamide + H2O => 4-guanidinobutanoic acid + ammonium in the cytoplasm. amidase (EC 6.3.5.7), encoded by AMD2 or HER2.
- 4-aminobutanal + H2O + NAD => gamma-aminobutyrate + 2 H+ + NADH in the mitochondrion. Aminobutyraldehyde dehydrogenase (EC 1.2.1.5), encoded by ALD4.
- 1-pyrroline-3-hydroxy-5-carboxylic acid + 2 H2O + NAD <=> erythro-4-hydroxy-L-glutamic acid + H+ + NADH in the mitochondrion. L-1-pyrroline-3-hydroxy-5-carboxylate dehydrogenase (EC 1.2.1.88), encoded by PUT2.
- H2O + L-4-hydroxyglutamic semialdehyde + NAD <=> erythro-4-hydroxy-L-glutamic acid + 2 H+ + NADH in the mitochondrion. L-4-hydroxyglutamate semialdehyde dehydrogenase (EC 1.2.1.88), encoded by PUT2.
- 2-oxoglutarate + erythro-4-hydroxy-L-glutamic acid => 4-hydroxy-2-oxoglutarate + L-glutamate in the cytoplasm. L-erythro-4-hydroxyglutamate:2-oxoglutarate aminotransferase (EC 2.6.1.1), encoded by AAT2.
- ATP + L-glutamate => ADP + L-gamma-glutamyl phosphate in the cytoplasm. glutamate 5-kinase (EC 2.7.2.11), encoded by PRO1.
- H+ + L-gamma-glutamyl phosphate + NADPH => L-glutamic 5-semialdehyde + NADP(+) + phosphate in the cytoplasm. glutamate-5-semialdehyde dehydrogenase (EC 1.2.1.41), encoded by PRO2.
- L-glutamic 5-semialdehyde <=> 1-pyrroline-5-carboxylate + H+ + H2O in the cytoplasm. L-glutamate 5-semialdehyde dehydratase, no gene assigned.
- 1-pyrroline-5-carboxylate + 2 H+ + NADPH => L-proline + NADP(+) in the cytoplasm. pyrroline-5-carboxylate reductase (EC 1.5.1.2), encoded by PRO3.
- 2-oxoglutarate + erythro-4-hydroxy-L-glutamic acid => 4-hydroxy-2-oxoglutarate + L-glutamate in the peroxisome. L-erythro-4-hydroxyglutamate:2-oxoglutarate aminotransferase (EC 2.6.1.1), encoded by AAT2.
- 2-oxoglutarate + ornithine => L-glutamate + L-glutamic 5-semialdehyde in the cytoplasm. ornithine transaminase (EC 2.6.1.13), encoded by CAR2.
- 1-pyrroline-3-hydroxy-5-carboxylic acid + H+ + H2O => L-4-hydroxyglutamic semialdehyde in the mitochondrion. L-1-pyrroline-3-hydroxy-5-carboxylate spontaneous conversion to L-4-hydroxyglutamate semialdehyde, no gene assigned.
- H2O + NAD + N4-Acetylaminobutanal <=> 2 H+ + NADH + 4-Acetamidobutanoate in the cytoplasm. N4-Acetylaminobutanal:NAD+ oxidoreductase (EC 1.2.1.3), encoded by HFD1. added after new annotation (PR #142)
- N-phosphocreatine => phosphate + creatinine in the cytoplasm. R07420, no gene assigned. added after the Biolog update (PR #149); seed:rxn05129;N-phosphocreatine_P Source
- ADP + H+ + N(omega)-phospho-L-arginine <=> ATP + L-arginine in the cytoplasm. ATP:L-arginine Nomega-phosphotransferase (EC 2.7.3.3), no gene assigned. added after the Biolog update (PR #149); rhea:22940;N(omega)-phospho-L-arginine_P Source
- 1-pyrroline-3-hydroxy-5-carboxylic acid + 2 H+ + NADPH => NADP(+) + trans-4-hydroxy-L-proline in the cytoplasm. L-hydroxyproline reductase (NADP) (EC 1.5.1.2), encoded by PRO3.
- NAD + trans-4-hydroxy-L-proline <=> 1-pyrroline-3-hydroxy-5-carboxylic acid + 2 H+ + NADH in the cytoplasm. trans-4-hydroxy-L-proline dehydrogenase (EC 1.5.1.2), encoded by PRO3. New rxns from databases curation (PR #304)

Genes: SPE2, AMD2, HER2, ALD4, DYS1, PRO1, PRO2, PUT2, AAT2, PRO3, CAR2, FMS1, SPE3, SPE4, PAA1, HFD1